Fatty acid elongation in Limosilactobacillus reuteri
Subsystem of Lactobacillus reuteri strain 105i (Tjmoutinho/Lactobacillus), a genome-scale metabolic model of Limosilactobacillus reuteri. It holds 13 reactions and 2 genes.
The model file names no subsystems; reactions are grouped by the subsystem or pathway that their identifiers have in BiGG, VMH, KEGG or MetaCyc, so a group may be only a fragment of its pathway.

reaction | equation | compartment | EC | gene rule | PMID
rxn03239_c: (S)-3-Hydroxyhexadecanoyl-CoA:NAD+ oxidoreductase | NAD + (S)-3-Hydroxyhexadecanoyl-CoA <-> NADH + H+ + 3-Oxopalmitoyl-CoA | cytosol | 1.1.1.211, 1.1.1.35 | 1598_._341_._peg_._182 or 1598_._341_._peg_._182 | -
rxn02804_c: myristoyl-CoA:acetylCoA C-myristoyltransferase | Acetyl-CoA + Myristoyl-CoA <-> CoA + 3-Oxopalmitoyl-CoA | cytosol | 2.3.1.155, 2.3.1.16 | 1598_._341_._peg_._1569 | -
rxn03248_c: Hexanoyl-CoA:acetyl-CoA C-acyltransferase | Acetyl-CoA + Hexanoyl-CoA <-> CoA + 3-Oxooctanoyl-CoA | cytosol | 2.3.1.16 | 1598_._341_._peg_._1569 | -
rxn03246_c: (S)-Hydroxyoctanoyl-CoA:NAD+ oxidoreductase | NAD + (S)-Hydroxyoctanoyl-CoA <-> NADH + H+ + 3-Oxooctanoyl-CoA | cytosol | 1.1.1.211, 1.1.1.35 | 1598_._341_._peg_._182 or 1598_._341_._peg_._182 | -
rxn06777_c: (S)-3-Hydroxytetradecanoyl-CoA:NAD+ oxidoreductase | NAD + (S)-3-Hydroxytetradecanoyl-CoA <-> NADH + H+ + 3-Oxotetradecanoyl-CoA | cytosol | 1.1.1.211, 1.1.1.35 | 1598_._341_._peg_._182 or 1598_._341_._peg_._182 | -
rxn06510_c: Lauroyl-CoA:acetyl-CoA C-acyltransferase | Acetyl-CoA + Lauroyl-CoA <-> CoA + 3-Oxotetradecanoyl-CoA | cytosol | 2.3.1.16 | 1598_._341_._peg_._1569 | -
rxn03244_c: (S)-Hydroxydecanoyl-CoA:NAD+ oxidoreductase | NAD + (S)-Hydroxydecanoyl-CoA <-> NADH + H+ + 3-Oxodecanoyl-CoA | cytosol | 1.1.1.211, 1.1.1.35 | 1598_._341_._peg_._182 or 1598_._341_._peg_._182 | -
rxn02680_c: Octanoyl-CoA:acetyl-CoA C-acyltransferase | Acetyl-CoA + Octanoyl-CoA <-> CoA + 3-Oxodecanoyl-CoA | cytosol | 2.3.1.16 | 1598_._341_._peg_._1569 | -
rxn03243_c: Decanoyl-CoA:acetyl-CoA C-acyltransferase | Acetyl-CoA + Decanoyl-CoA <-> CoA + 3-Oxododecanoyl-CoA | cytosol | 2.3.1.16 | 1598_._341_._peg_._1569 | -
rxn03242_c: (S)-3-Hydroxydodecanoyl-CoA:NAD+ oxidoreductase | NAD + (S)-3-Hydroxydodecanoyl-CoA <-> NADH + H+ + 3-Oxododecanoyl-CoA | cytosol | 1.1.1.211, 1.1.1.35 | 1598_._341_._peg_._182 or 1598_._341_._peg_._182 | -
rxn06037_c: (3S)-3-Hydroxyacyl-CoA:NAD+ oxidoreductase | NAD + (S)-3-Hydroxyacyl-CoA <-> NADH + H+ + 3-Oxoacyl-CoA | cytosol | 1.1.1.-, 1.1.1.211, 1.1.1.35 | 1598_._341_._peg_._182 | -
rxn03249_c: (S)-Hydroxyhexanoyl-CoA:NAD+ oxidoreductase | NAD + (S)-Hydroxyhexanoyl-CoA <-> NADH + H+ + 3-Oxohexanoyl-CoA | cytosol | 1.1.1.211, 1.1.1.35 | 1598_._341_._peg_._182 or 1598_._341_._peg_._182 | -
rxn00874_c: butanoyl-CoA:acetyl-CoA C-butanoyltransferase | Acetyl-CoA + Butyryl-CoA <-> CoA + 3-Oxohexanoyl-CoA | cytosol | 2.3.1.16, 2.3.1.9 | 1598_._341_._peg_._1569 or 1598_._341_._peg_._1569 | -

Genes: 1598_._341_._peg_._182, 1598_._341_._peg_._1569